1544416.3 (emmamglass/ProbioticsAndWomensHealth): Benzoate degradation
Organism: Corynebacterium oculi
6 reactions and 6 genes.
The model file names no subsystems; reactions are grouped by the subsystem or pathway that their identifiers have in BiGG, VMH, KEGG or MetaCyc, so a group may be only a fragment of its pathway.
Identifiers like csan:E3227_06540 are KEGG genes, often of other species, which seem to stand in for this genome's matching genes.

1. 3-hydroxypimeloyl-CoA:NAD+ oxidoreductase, EC 1.1.1.259
   3-Hydroxypimelyl-CoA + NAD <-> 3-Ketopimelyl-CoA + NADH + H+  (cytosol)
   Genes: csan:E3227_06540 or cbw:RR42_s3042

2. Protocatechuate:oxygen 3,4-oxidoreductase (decyclizing), EC 1.13.11.3
   Protocatechuate + O2 -> 3-Carboxy-cis,cis-muconate + 2 H+  (cytosol)
   Genes: rag:B739_1836

3. 4-Carboxymethylbut-3-en-4-olide enol-lactonohydrolase, EC 3.1.1.24
   3-oxoadipate-enol-lactone + H2O <-> 3-Oxoadipate + H+  (cytosol)
   Genes: rsp:RSP_2251

4. 4-Hydroxy-4-Methyl-2-Oxoglutarate Pyruvate-Lyase (Pyruvate-Forming), EC 4.1.3.17
   Parapyruvate <-> 2 Pyruvate  (cytosol)
   Genes: pasa:BAOM_4528

5. 4-Carboxy-4-Hydroxy-2-Oxoadipate Oxaloacetate-Lyase (Pyruvate-Forming), EC 4.1.3.17
   4-Carboxy-4-hydroxy-2-oxoadipate <-> Pyruvate + Oxaloacetate  (cytosol)
   Genes: pasa:BAOM_4528

6. 2-Hydroxy-4-oxobutane-1,2,4-tricarboxylate 2,3-hydro-lyase, EC 4.2.1.83
   4-Carboxy-4-hydroxy-2-oxoadipate <-> 4-Oxalomesaconate + H2O  (cytosol)
   Genes: thc:TCCBUS3UF1_12920